Purine metabolism in Homo sapiens
Subsystem of Context-specific HBEC model from Recon3D via FASTCORE (MSBIDynamics/HMPV-Host-VBOF), a genome-scale metabolic model of Homo sapiens. It holds 7 reactions and 9 genes.
The model file names no subsystems; reactions are grouped by the subsystem or pathway that their identifiers have in BiGG, VMH, KEGG or MetaCyc, so a group may be only a fragment of its pathway.

reaction | equation | compartment | EC | gene rule | PMID
Deoxyadenosine kinase | ATP + Deoxyadenosine → ADP + DAMP + H+ | cytosol | 2.7.1.74, 2.7.1.145, 2.7.1.76 | - | -
Adenylate kinase  mitochondrial | AMP + ATP ⇌ 2 ADP | mitochondria | 2.7.4.3 | AK4 or AK4 or AK2 or AK2 or AK2 or AK4 | -
Adenosine kinase, mitochondria | Adenosine + ATP → ADP + AMP + H+ | mitochondria | 2.7.1.74, 2.7.1.20 | - | -
Nucleoside diphosphate kinase  ATPIDP | ATP + IDP ⇌ ADP + ITP | cytosol | 2.7.4.6 | NME3 or (NME2 and NME1) or NME6 or NME7 or NME7 or (NME2 and NME1) | -
DATP:pyruvate O2-phosphotransferase Purine metabolism EC:2.7.1.40 | DADP + H+ + Phosphoenolpyruvate → DATP + Pyruvate | cytosol | 2.7.1.40 | PKLR | -
DGTP:pyruvate 2-O-phosphotransferase, cytosol | DGDP + H+ + Phosphoenolpyruvate → DGTP + Pyruvate | cytosol | 2.7.1.40 | PKLR | -
Deoxyguanosine kinase | ATP + Deoxyguanosine → ADP + DGMP + H+ | cytosol | 2.7.1.74, 2.7.1.145, 2.7.1.113 | DGUOK | -

Genes: AK4, AK2, NME3, NME2, NME1, NME6, NME7, PKLR, DGUOK